Porphyrin and chlorophyll metabolism in Cellulophaga lytica (strain ATCC 23178 / DSM 7489 / JCM 8516 / NBRC 14961 / NCIMB 1423 / VKM B-1433 / Cy l20)
Subsystem of Path2Models BMID000000141462, a genome-scale metabolic model of Cellulophaga lytica (strain ATCC 23178 / DSM 7489 / JCM 8516 / NBRC 14961 / NCIMB 1423 / VKM B-1433 / Cy l20). It holds 28 reactions and 34 genes.
The model assigns no subsystems; reactions are grouped by the KEGG pathway of their KEGG reaction, so a group may be only a fragment of its pathway. Arrows are two-way because the pipeline did not curate directions.

1. protoheme IX farnesyltransferase, EC 2.5.1.-
   H2O + heme b + Farnesyl diphosphate ⇌ diphosphate(3-) + ferroheme o  (intracellular)
   Genes: cyoE or MetaCyc_GHJM_1917_MONOMER

2. R07412
   ferroheme o ⇌ heme a  (intracellular)
   Genes: CELLY_RS00435

3. L-glutamate:tRNA(Glu) ligase (AMP-forming), EC 6.1.1.17, 6.1.1.24
   ATP + L-glutamate + tRNA(Glu) ⇌ diphosphate(3-) + AMP + L-glutamyl-tRNA(Glu)  (intracellular)
   Genes: gltX or MetaCyc_GHJM_1355_MONOMER

4. L-glutamate-semialdehyde: NADP+ oxidoreductase(L-glutamyl-tRNA(Glu)-forming), EC 1.2.1.70
   H(+) + NADPH + L-glutamyl-tRNA(Glu) ⇌ (S)-4-amino-5-oxopentanoic acid zwitterion + NADP(+) + tRNA(Glu)  (intracellular)
   Genes: hemA or MetaCyc_GHJM_1577_MONOMER

5. (S)-4-Amino-5-oxopentanoate 4,5-aminomutase, EC 5.4.3.8
   5-aminolevulinate ⇌ (S)-4-amino-5-oxopentanoic acid zwitterion  (intracellular)
   Genes: hemL or MetaCyc_GHJM_702_MONOMER

6. magnesium-protoporphyrin-IX 13-monomethyl ester,NADPH:oxygen oxidoreductase (hydroxylating), EC 1.14.13.81
   H2O + NADP(+) + 131-hydroxy-magnesium-protoporphyrin IX 13-monomethyl ester ⇌ H(+) + dioxygen + NADPH + magnesium-protoporphyrin IX 13-monomethyl ester  (intracellular)

7. S-adenosyl-L-methionine:magnesium-protoporphyrin-IX O-methyltransferase, EC 2.1.1.11
   S-adenosyl-L-homocysteine + magnesium-protoporphyrin IX 13-monomethyl ester ⇌ S-adenosyl-L-methionine + Mg-protoporphyrin  (intracellular)

8. coproporphyrinogen-III:S-adenosyl-L-methionine oxidoreductase(decarboxylating), EC 1.3.99.22
   2 CO(2) + 2 5'-deoxyadenosine + protoporphyrinogen(2-) + 2 L-methionine zwitterion ⇌ 2 S-adenosyl-L-methionine + coproporphyrinogen III(4-)  (intracellular)
   Genes: hemW or hemN or hemF or MetaCyc_GHJM_1846_MONOMER or MetaCyc_GHJM_2250_MONOMER

9. S-adenosyl-L-methionine:uroporphyrin-III C-methyltransferase, EC 2.1.1.107
   H(+) + 2 S-adenosyl-L-homocysteine + dihydrosirohydrochlorin ⇌ 2 S-adenosyl-L-methionine + uroporphyrinogen III(8-)  (intracellular)
   Genes: cobA or cobA

10. Uroporphyrinogen-III carboxy-lyase, EC 4.1.1.37
   4 H(+) + uroporphyrinogen III(8-) ⇌ 4 CO(2) + coproporphyrinogen III(4-)  (intracellular)
   Genes: hemE or MetaCyc_GHJM_1579_MONOMER

11. Coproporphyrinogen:oxygen oxidoreductase(decarboxylating), EC 1.3.3.3
   2 H(+) + dioxygen + coproporphyrinogen III(4-) ⇌ 2 CO(2) + 2 H2O + protoporphyrinogen(2-)  (intracellular)
   Genes: hemF or hemW or hemN or MetaCyc_GHJM_1584_MONOMER

12. Uroporphyrinogen I carboxy-lyase, EC 4.1.1.37
   4 H(+) + uroporphyrinogen I ⇌ 4 CO(2) + coproporphyrinogen I  (intracellular)
   Genes: hemE or MetaCyc_GHJM_1579_MONOMER

13. protoporphyrinogen-IX:oxygen oxidoreductase, EC 1.3.3.4
   3 hydrogen peroxide + Protoporphyrin ⇌ protoporphyrinogen(2-) + 3 dioxygen  (intracellular)
   Genes: MetaCyc_GHJM_1572_MONOMER

14. Fe(II):oxygen oxidoreductase, EC 1.16.3.1
   4 H(+) + 4 Fe(2+) + dioxygen ⇌ 4 Fe(3+) + 2 H2O  (intracellular)
   Genes: CELLY_RS08680 or MetaCyc_GHJM_1763_MONOMER

15. magnesium-protoporphyrin-IX 13-monomethyl ester,NADPH:oxygen oxidoreductase (hydroxylating), EC 1.14.13.81
   2 H2O + NADP(+) + 131-oxo-magnesium-protoporphyrin IX 13-monomethyl ester ⇌ H(+) + dioxygen + NADPH + 131-hydroxy-magnesium-protoporphyrin IX 13-monomethyl ester  (intracellular)

16. magnesium-protoporphyrin-IX 13-monomethyl ester,NADPH:oxygen oxidoreductase (hydroxylating), EC 1.14.13.81
   2 H2O + NADP(+) + divinyl protochlorophyllide a ⇌ H(+) + dioxygen + NADPH + 131-oxo-magnesium-protoporphyrin IX 13-monomethyl ester  (intracellular)

17. Hydroxymethylbilane hydro-lyase(cyclizing), EC 4.2.1.75
   H2O + uroporphyrinogen III(8-) ⇌ preuroporphyrinogen(8-)  (intracellular)
   Genes: CELLY_RS04960

18. Magnesium-protoporphyrin IX chelatase, EC 6.6.1.1
   H2O + ATP + Mg(2+) + Protoporphyrin ⇌ 3 H(+) + ADP + phosphate + Mg-protoporphyrin  (intracellular)
   Genes: CELLY_RS12745 or MetaCyc_GHJM_2582_MONOMER or MetaCyc_GHJM_3068_MONOMER

19. Chlorophyllide-a:NADP+ 7,8-oxidoreductase, EC 1.3.1.33
   H(+) + NADPH + monovinyl protochlorophyllide a ⇌ NADP(+) + chlorophyllide a  (intracellular)
   Genes: MetaCyc_GHJM_1740_MONOMER

20. ATP-dependent ferredoxin:protochlorophyllide-a 7,8-oxidoreductase, EC 1.3.7.7
   reduced ferredoxin + 2 ATP + chlorophyllide a ⇌ oxidized ferredoxin + 2 ADP + 2 phosphate + monovinyl protochlorophyllide a  (intracellular)

21. chlorophyllide-a:NADP+ oxidoreductase, EC 1.3.1.33, 1.3.1.75
   H(+) + NADPH + divinyl protochlorophyllide a ⇌ NADP(+) + monovinyl protochlorophyllide a  (intracellular)

22. protoheme ferro-lyase (protoporphyrin-forming), EC 4.99.1.1
   2 H(+) + heme b ⇌ Fe(2+) + Protoporphyrin  (intracellular)
   Genes: hemH or MetaCyc_GHJM_1573_MONOMER

23. S-Adenosyl-L-methionine:uroporphyrin-III C-methyltransferase, EC 4.99.1.4
   H(+) + 2 H(+) + siroheme ⇌ Fe(2+) + sirohydrochlorin  (intracellular)
   Genes: CELLY_RS09920 or MetaCyc_GHJM_2011_MONOMER

24. S-Adenosyl-L-methionine:uroporphyrin-III C-methyltransferase, EC 1.3.1.76, 2.1.1.107
   H(+) + NADH(2-) + sirohydrochlorin ⇌ NAD(+) + dihydrosirohydrochlorin  (intracellular)
   Genes: CELLY_RS09920

25. 5-aminolevulinate hydro-lyase (adding 5-aminolevulinate and cyclizing; porphobilinogen-forming), EC 4.2.1.24
   H(+) + 2 H2O + porphobilinogen(1-) ⇌ 2 5-aminolevulinate  (intracellular)
   Genes: hemB or MetaCyc_GHJM_1589_MONOMER

26. R05224, EC 6.3.5.9
   2 H2O + 2 ATP + 2 L-glutamine zwitterion + hydrogenobyrinate ⇌ 2 H(+) + 2 ADP + 2 L-glutamate + 2 phosphate + hydrogenobyrinate a,c-diamide  (intracellular)
   Genes: MetaCyc_GHJM_247_MONOMER

27. ATP:cob(I)alamin Co-beta-adenosyltransferase, EC 2.5.1.17
   H(+) + ATP + cob(I)alamin ⇌ triphosphate(4-) + adenosylcobalamin  (intracellular)
   Genes: MetaCyc_GHJM_41_MONOMER

28. ATP:cobinamide Cobeta-adenosyltransferase, EC 2.5.1.17
   H(+) + cob(I)inamide + ATP ⇌ triphosphate(4-) + adenosylcobinamide  (intracellular)
   Genes: MetaCyc_GHJM_41_MONOMER

Genes: hemW, hemN, hemF, MetaCyc_GHJM_1846_MONOMER, MetaCyc_GHJM_2250_MONOMER, MetaCyc_GHJM_1584_MONOMER, cyoE, MetaCyc_GHJM_1917_MONOMER, hemH, MetaCyc_GHJM_1573_MONOMER, CELLY_RS08680, MetaCyc_GHJM_1763_MONOMER, CELLY_RS12745, MetaCyc_GHJM_2582_MONOMER, MetaCyc_GHJM_3068_MONOMER, hemE, MetaCyc_GHJM_1579_MONOMER, CELLY_RS04960, cobA, hemB, MetaCyc_GHJM_1589_MONOMER, hemL, MetaCyc_GHJM_702_MONOMER, hemA, MetaCyc_GHJM_1577_MONOMER, gltX, MetaCyc_GHJM_1355_MONOMER, CELLY_RS09920, MetaCyc_GHJM_2011_MONOMER, CELLY_RS00435, MetaCyc_GHJM_247_MONOMER, MetaCyc_GHJM_41_MONOMER, MetaCyc_GHJM_1740_MONOMER, MetaCyc_GHJM_1572_MONOMER